One subsystem of bin_143 (David-Lee86/min-com-choc), a genome-scale metabolic model of an organism or community that the file does not name: 4 reactions and 5 genes.

1. alpha-D-Glucose 1-phosphate 1,6-phosphomutase
   α-D-glucopyranose 1-phosphate <-> D-glucopyranose 6-phosphate  (cytosol)

2. ATP:alpha-D-glucose-1-phosphate adenyltransferase
   H+ + α-D-glucopyranose 1-phosphate + ATP -> ADP-α-D-glucose + diphosphate  (cytosol)

3. ADP-glucose:1,4-alpha-D-glucan 4-alpha-D-glucosyltransferase
   ADP-α-D-glucose + a (1→4)-α-D-glucan -> ADP + a (1→4)-α-D-glucan  (cytosol)
   Genes: (bin_143_contig15_47620_48420_-) or (bin_143_contig15_48623_49201_-)

4. (1->4)-alpha-D-glucan:(1->4)-alpha-D-glucan 6-alpha-D-[(1->4)-alpha-D-glucano]-transferase
   a (1→4)-α-D-glucan -> a glycogen  (cytosol)
   Genes: (bin_143_contig15_43552_45309_-) or (bin_143_contig15_45342_45734_-) or (bin_143_contig15_45770_47569_-)

Genes: bin_143_contig15_47620_48420_-, bin_143_contig15_48623_49201_-, bin_143_contig15_43552_45309_-, bin_143_contig15_45342_45734_-, bin_143_contig15_45770_47569_-

Subsystem: glycogen biosynthesis I (from ADP-D-Glucose)